Lactobacillus thailandensis DSM 22698 = JCM 13996 (Tjmoutinho/Lactobacillus): Ubiquinone and other terpenoid-quinone biosynthesis
Organism: Lacticaseibacillus thailandensis DSM 22698 = JCM 13996
7 reactions and 3 genes.
The model file names no subsystems; reactions are grouped by the subsystem or pathway that their identifiers have in BiGG, VMH, KEGG or MetaCyc, so a group may be only a fragment of its pathway.

1. L-Tyrosine:2-oxoglutarate aminotransferase, EC 2.6.1.1, 2.6.1.5, 2.6.1.57
   2-Oxoglutarate + L-Tyrosine <-> L-Glutamate + p-hydroxyphenylpyruvate  (cytosol)
   Genes: (1423810_._3_._peg_._2305 or 1423810_._3_._peg_._581) or 1423810_._3_._peg_._931

2. S-adenosyl-L-methionine:3-(all-trans-octaprenyl)benzene-1,2-diol 2-O-methyltransferase, EC 2.1.1.222
   S-Adenosyl-L-methionine + 2-Octaprenyl-6-hydroxyphenol -> S-Adenosyl-homocysteine + H+ + 2-Octaprenyl-6-methoxyphenol  (cytosol)

3. all-trans-octaprenyl-diphosphate:4-hydroxybenzoate 3-octaprenyltransferase, EC 2.5.1.-, 2.5.1.39
   4-Hydroxybenzoate + Farnesylfarnesylgeraniol -> PPi + H+ + 3-Octaprenyl-4-hydroxybenzoate  (cytosol)

4. 3-octaprenyl-4-hydroxybenzoate carboxy-lyase, EC 4.1.1.-
   H+ + 3-Octaprenyl-4-hydroxybenzoate -> CO2 + 2-Octaprenylphenol  (cytosol)

5. rxn03397_c, EC 2.1.1.201
   S-Adenosyl-L-methionine + 2-Octaprenyl-6-methoxy-1,4-benzoquinone -> S-Adenosyl-homocysteine + H+ + 2-Octaprenyl-3-methyl-6-methoxy-1,4-benzoquinone  (cytosol)

6. 2-Octaprenyl-3-methyl-6-methoxy-1,4-benzoquinone ,NADPH2:oxygen oxidoreductase, EC 1.14.13.-
   NADPH + O2 + H+ + 2-Octaprenyl-3-methyl-6-methoxy-1,4-benzoquinone -> H2O + NADP + 2-Octaprenyl-3-methyl-5-hydroxy-6-methoxy-1,4-benzoquinone  (cytosol)

7. 3-demethylubiquinone-9 3-o-methyltransferase, EC 2.1.1.64
   S-Adenosyl-L-methionine + 2-Octaprenyl-3-methyl-5-hydroxy-6-methoxy-1,4-benzoquinone -> S-Adenosyl-homocysteine + H+ + Ubiquinone-8  (cytosol)

Genes: 1423810_._3_._peg_._2305, 1423810_._3_._peg_._581, 1423810_._3_._peg_._931